Organism: Mus musculus
Category: Metabolic
Propagated by homology from PW041288

Summary:
A triglyceride (TG, triacylglycerol, TAG, or triacylglyceride) is an ester derived from glycerol and three fatty acids. Triglycerides are the main constituents of body fat in humans and other animals, as well as vegetable fat. They are also present in the blood to enable the bidirectional transference of adipose fat and blood glucose from the liver, and are a major component of human skin oils (Wikipedia). De novo biosynthesis of triglycerides is also known as the phosphatidic acid pathway, and it is mainly associated with the liver and adipose tissue. All membrane-localized enzymes are coloured dark green in the image. First, dihydroxyacetone phosphate (or glycerone phosphate) from glycolysis is used by the cytosolic enzyme glycerol-3-phosphate dehydrogenase [NAD(+)] to synthesize sn-glycerol 3-phosphate. Second, the mitochondrial outer membrane enzyme glycerol-3-phosphate acyltransferase esterifies an acyl-group to the sn-1 position of sn-glycerol 3-phosphate to form 1-acyl-sn-glycerol 3-phosphate (lysophosphatidic acid or LPA). The next three steps are localized to the endoplasmic reticulum membrane. The enzyme 1-acyl-sn-glycerol-3-phosphate acyltransferase converts LPA into phosphatidic acid (1,2-diacyl-sn-glycerol 3-phosphate) by esterifying an acyl-group to the sn-2 position of the glycerol backbone. Next, magnesium-dependent phosphatidate phosphatase catalyzes the conversion of phosphatidic acid into diacylglycerol. Last, the enzyme diacylglycerol O-acyltransferase synthesizes triacylglycerol from diacylglycerol and a fatty acyl-CoA.

Reactions and transport:
1. NADH + Dihydroxyacetone phosphate + Hydrogen Ion => NAD + Glycerol 3-phosphate; catalyst: Glycerol-3-phosphate dehydrogenase [NAD(+)], cytoplasmic (Gpd1)
2. Isoeicosanoyl-CoA + Glycerol 3-phosphate => Coenzyme A + LPA(i-20:0/0:0); catalyst: Glycerol-3-phosphate acyltransferase 1, mitochondrial (Gpam)
3. Transport: LPA(i-20:0/0:0) [Mitochondrial Outer Membrane] => LPA(i-20:0/0:0) [Endoplasmic Reticulum Membrane]
4. LPA(i-20:0/0:0) + Isododecanoyl-CoA => Coenzyme A + PA(i-20:0/i-12:0); catalyst: 1-acyl-sn-glycerol-3-phosphate acyltransferase beta (Agpat2)
5. PA(i-20:0/i-12:0) + Water => DG(i-20:0/i-12:0/0:0) + Phosphate; catalyst: Phosphatidate phosphatase LPIN1 (Lpin1)
6. DG(i-20:0/i-12:0/0:0) + Isononadecanoyl-CoA => Coenzyme A + TG(i-20:0/i-12:0/i-19:0); catalyst: Diacylglycerol O-acyltransferase 1 (Dgat1)

Linked pathways:
Glycolysis via Dihydroxyacetone phosphate

Proteins:
Diacylglycerol O-acyltransferase 1 (Dgat1, Q9Z2A7); Glycerol-3-phosphate acyltransferase 1, mitochondrial (Gpam, Q61586); Phosphatidate phosphatase LPIN1 (Lpin1, Q91ZP3); 1-acyl-sn-glycerol-3-phosphate acyltransferase beta (Agpat2, Q8K3K7); Glycerol-3-phosphate dehydrogenase [NAD(+)], cytoplasmic (Gpd1, P13707)

Metabolites:
Coenzyme A; DG(i-20:0/i-12:0/0:0); Dihydroxyacetone phosphate; Glycerol 3-phosphate; Hydrogen Ion; Isododecanoyl-CoA; Isoeicosanoyl-CoA; Isononadecanoyl-CoA; LPA(i-20:0/0:0); NAD; NADH; PA(i-20:0/i-12:0); Phosphate; TG(i-20:0/i-12:0/i-19:0); Water

References:
PMID 8944226

Pathway: De Novo Triacylglycerol Biosynthesis TG(i-20:0/i-12:0/i-19:0) (SMP0103888, PW104928)